# Fatty acid metabolism - Stakelama saccharophila
KEGG pathway ssaa01212
Organism: Stakelama saccharophila (Prokaryotes > Bacteria > Alphaproteobacteria > Stakelama)
Genes are placed on KEGG's reference pathway by orthology. The organism may not use every step.
Only part of this genome's gene assignments is listed here.
Class: Pathway map

## Fatty acid biosynthesis, elongation (module M00083, complete in this genome)
Step 1: Acetyl-[acyl-carrier protein] + Malonyl-[acyl-carrier protein] => Acetoacetyl-[acp]. Acetyl-[acyl-carrier protein] + Malonyl-[acyl-carrier protein] <=> Acetoacetyl-[acp] + CO2 + Acyl-carrier protein (R04355, EC 2.3.1.179). Catalysed by 3-oxoacyl-[acyl-carrier-protein] synthase II: fabF (RPR59_08130).
Step 2: Acetoacetyl-[acp] => (3R)-3-Hydroxybutanoyl-[acyl-carrier protein]. (3R)-3-Hydroxybutanoyl-[acyl-carrier protein] + NADP+ <=> Acetoacetyl-[acp] + NADPH + H+ (R04533, EC 1.1.1.100). Catalysed by 3-oxoacyl-[acyl-carrier protein] reductase: fabG (RPR59_08120).
Step 3: (3R)-3-Hydroxybutanoyl-[acyl-carrier protein] => But-2-enoyl-[acyl-carrier protein]. (3R)-3-Hydroxybutanoyl-[acyl-carrier protein] <=> But-2-enoyl-[acyl-carrier protein] + H2O (R04428, EC 4.2.1.59). Catalysed by 3-hydroxyacyl-[acyl-carrier-protein] dehydratase: fabZ (RPR59_08540).
Step 4: But-2-enoyl-[acyl-carrier protein] => Butyryl-[acp]. Butyryl-[acp] + NAD+ <=> But-2-enoyl-[acyl-carrier protein] + NADH + H+ (R04429, EC 1.3.1.9). Catalysed by enoyl-[acyl-carrier protein] reductase I: fabI (RPR59_01105). Alternatively: Butyryl-[acp] + NADP+ <=> But-2-enoyl-[acyl-carrier protein] + NADPH + H+ (R04430, EC 1.3.1.10). Catalysed by enoyl-[acyl-carrier protein] reductase I: fabI.
Step 5: Butyryl-[acp] + Malonyl-[acyl-carrier protein] => 3-Oxohexanoyl-[acp]. Butyryl-[acp] + Malonyl-[acyl-carrier protein] <=> 3-Oxohexanoyl-[acp] + CO2 + Acyl-carrier protein (R04952, EC 2.3.1.179). Catalysed by 3-oxoacyl-[acyl-carrier-protein] synthase II: fabF.
Step 6: 3-Oxohexanoyl-[acp] => (3R)-3-Hydroxyhexanoyl-[acyl-carrier protein]. (3R)-3-Hydroxyhexanoyl-[acyl-carrier protein] + NADP+ <=> 3-Oxohexanoyl-[acp] + NADPH + H+ (R04953, EC 1.1.1.100). Catalysed by 3-oxoacyl-[acyl-carrier protein] reductase: fabG.
Step 7: (3R)-3-Hydroxyhexanoyl-[acyl-carrier protein] => trans-Hex-2-enoyl-[acp]. (3R)-3-Hydroxyhexanoyl-[acyl-carrier protein] <=> trans-Hex-2-enoyl-[acp] + H2O (R04954, EC 4.2.1.59). Catalysed by 3-hydroxyacyl-[acyl-carrier-protein] dehydratase: fabZ.
Step 8: trans-Hex-2-enoyl-[acp] => Hexanoyl-[acp]. Hexanoyl-[acp] + NAD+ <=> trans-Hex-2-enoyl-[acp] + NADH + H+ (R04955, EC 1.3.1.9). Catalysed by enoyl-[acyl-carrier protein] reductase I: fabI. Alternatively: Hexanoyl-[acp] + NADP+ <=> trans-Hex-2-enoyl-[acp] + NADPH + H+ (R04956, EC 1.3.1.10). Catalysed by enoyl-[acyl-carrier protein] reductase I: fabI.
Step 9: Hexanoyl-[acp] + Malonyl-[acyl-carrier protein] => 3-Oxooctanoyl-[acp]. Hexanoyl-[acp] + Malonyl-[acyl-carrier protein] <=> 3-Oxooctanoyl-[acp] + CO2 + Acyl-carrier protein (R04957, EC 2.3.1.179). Catalysed by 3-oxoacyl-[acyl-carrier-protein] synthase II: fabF.
Step 10: 3-Oxooctanoyl-[acp] => (3R)-3-Hydroxyoctanoyl-[acyl-carrier protein]. (3R)-3-Hydroxyoctanoyl-[acyl-carrier protein] + NADP+ <=> 3-Oxooctanoyl-[acp] + NADPH + H+ (R04536, EC 1.1.1.100). Catalysed by 3-oxoacyl-[acyl-carrier protein] reductase: fabG.
Step 11: (3R)-3-Hydroxyoctanoyl-[acyl-carrier protein] => trans-Oct-2-enoyl-[acp]. (3R)-3-Hydroxyoctanoyl-[acyl-carrier protein] <=> trans-Oct-2-enoyl-[acp] + H2O (R04537, EC 4.2.1.59). Catalysed by 3-hydroxyacyl-[acyl-carrier-protein] dehydratase: fabZ.
Step 12: trans-Oct-2-enoyl-[acp] => Octanoyl-[acp]. Octanoyl-[acp] + NAD+ <=> trans-Oct-2-enoyl-[acp] + NADH + H+ (R04958, EC 1.3.1.9). Catalysed by enoyl-[acyl-carrier protein] reductase I: fabI. Alternatively: Octanoyl-[acp] + NADP+ <=> trans-Oct-2-enoyl-[acp] + NADPH + H+ (R04959, EC 1.3.1.10). Catalysed by enoyl-[acyl-carrier protein] reductase I: fabI.
Step 13: Octanoyl-[acp] + Malonyl-[acyl-carrier protein] => 3-Oxodecanoyl-[acp]. Octanoyl-[acp] + Malonyl-[acyl-carrier protein] <=> 3-Oxodecanoyl-[acp] + CO2 + Acyl-carrier protein (R04960, EC 2.3.1.179). Catalysed by 3-oxoacyl-[acyl-carrier-protein] synthase II: fabF.
Step 14: 3-Oxodecanoyl-[acp] => (3R)-3-Hydroxydecanoyl-[acyl-carrier protein]. (3R)-3-Hydroxydecanoyl-[acyl-carrier protein] + NADP+ <=> 3-Oxodecanoyl-[acp] + NADPH (R04534, EC 1.1.1.100). Catalysed by 3-oxoacyl-[acyl-carrier protein] reductase: fabG.
Step 15: (3R)-3-Hydroxydecanoyl-[acyl-carrier protein] => trans-Dec-2-enoyl-[acp]. (3R)-3-Hydroxydecanoyl-[acyl-carrier protein] <=> trans-Dec-2-enoyl-[acp] + H2O (R04535, EC 4.2.1.59). Catalysed by 3-hydroxyacyl-[acyl-carrier-protein] dehydratase: fabZ.
Step 16: trans-Dec-2-enoyl-[acp] => Decanoyl-[acp]. Decanoyl-[acp] + NAD+ <=> trans-Dec-2-enoyl-[acp] + NADH + H+ (R04961, EC 1.3.1.9). Catalysed by enoyl-[acyl-carrier protein] reductase I: fabI. Alternatively: Decanoyl-[acp] + NADP+ <=> trans-Dec-2-enoyl-[acp] + NADPH + H+ (R04962, EC 1.3.1.10). Catalysed by enoyl-[acyl-carrier protein] reductase I: fabI.
Step 17: Decanoyl-[acp] + Malonyl-[acyl-carrier protein] => 3-Oxododecanoyl-[acp]. Decanoyl-[acp] + Malonyl-[acyl-carrier protein] <=> 3-Oxododecanoyl-[acp] + CO2 + Acyl-carrier protein (R04963, EC 2.3.1.179). Catalysed by 3-oxoacyl-[acyl-carrier-protein] synthase II: fabF.
Step 18: 3-Oxododecanoyl-[acp] => (3R)-3-Hydroxydodecanoyl-[acyl-carrier protein]. (3R)-3-Hydroxydodecanoyl-[acyl-carrier protein] + NADP+ <=> 3-Oxododecanoyl-[acp] + NADPH + H+ (R04964, EC 1.1.1.100). Catalysed by 3-oxoacyl-[acyl-carrier protein] reductase: fabG.
Step 19: (3R)-3-Hydroxydodecanoyl-[acyl-carrier protein] => trans-Dodec-2-enoyl-[acp]. (3R)-3-Hydroxydodecanoyl-[acyl-carrier protein] <=> trans-Dodec-2-enoyl-[acp] + H2O (R04965, EC 4.2.1.59). Catalysed by 3-hydroxyacyl-[acyl-carrier-protein] dehydratase: fabZ.
Step 20: trans-Dodec-2-enoyl-[acp] => Dodecanoyl-[acyl-carrier protein]. Dodecanoyl-[acyl-carrier protein] + NAD+ <=> trans-Dodec-2-enoyl-[acp] + NADH + H+ (R04724, EC 1.3.1.9). Catalysed by enoyl-[acyl-carrier protein] reductase I: fabI. Alternatively: Dodecanoyl-[acyl-carrier protein] + NADP+ <=> trans-Dodec-2-enoyl-[acp] + NADPH + H+ (R04725, EC 1.3.1.10). Catalysed by enoyl-[acyl-carrier protein] reductase I: fabI.
Step 21: Dodecanoyl-[acyl-carrier protein] + Malonyl-[acyl-carrier protein] => 3-Oxotetradecanoyl-[acp]. Dodecanoyl-[acyl-carrier protein] + Malonyl-[acyl-carrier protein] <=> 3-Oxotetradecanoyl-[acp] + CO2 + Acyl-carrier protein (R04726, EC 2.3.1.179). Catalysed by 3-oxoacyl-[acyl-carrier-protein] synthase II: fabF.
Step 22: 3-Oxotetradecanoyl-[acp] => (3R)-3-Hydroxytetradecanoyl-[acyl-carrier protein]. (3R)-3-Hydroxytetradecanoyl-[acyl-carrier protein] + NADP+ <=> 3-Oxotetradecanoyl-[acp] + NADPH + H+ (R04566, EC 1.1.1.100). Catalysed by 3-oxoacyl-[acyl-carrier protein] reductase: fabG.
Step 23: (3R)-3-Hydroxytetradecanoyl-[acyl-carrier protein] => trans-Tetradec-2-enoyl-[acp]. (3R)-3-Hydroxytetradecanoyl-[acyl-carrier protein] <=> trans-Tetradec-2-enoyl-[acp] + H2O (R04568, EC 4.2.1.59). Catalysed by 3-hydroxyacyl-[acyl-carrier-protein] dehydratase: fabZ.
Step 24: trans-Tetradec-2-enoyl-[acp] => Tetradecanoyl-[acp]. Tetradecanoyl-[acp] + NAD+ <=> trans-Tetradec-2-enoyl-[acp] + NADH + H+ (R04966, EC 1.3.1.9). Catalysed by enoyl-[acyl-carrier protein] reductase I: fabI. Alternatively: Tetradecanoyl-[acp] + NADP+ <=> trans-Tetradec-2-enoyl-[acp] + NADPH + H+ (R04967, EC 1.3.1.10). Catalysed by enoyl-[acyl-carrier protein] reductase I: fabI.
Step 25: Tetradecanoyl-[acp] + Malonyl-[acyl-carrier protein] => 3-Oxohexadecanoyl-[acp]. Tetradecanoyl-[acp] + Malonyl-[acyl-carrier protein] <=> 3-Oxohexadecanoyl-[acp] + CO2 + Acyl-carrier protein (R04968, EC 2.3.1.179). Catalysed by 3-oxoacyl-[acyl-carrier-protein] synthase II: fabF.
Step 26: 3-Oxohexadecanoyl-[acp] => (3R)-3-Hydroxypalmitoyl-[acyl-carrier protein]. (3R)-3-Hydroxypalmitoyl-[acyl-carrier protein] + NADP+ <=> 3-Oxohexadecanoyl-[acp] + NADPH + H+ (R04543, EC 1.1.1.100). Catalysed by 3-oxoacyl-[acyl-carrier protein] reductase: fabG.
Step 27: (3R)-3-Hydroxypalmitoyl-[acyl-carrier protein] => trans-Hexadec-2-enoyl-[acp]. (3R)-3-Hydroxypalmitoyl-[acyl-carrier protein] <=> trans-Hexadec-2-enoyl-[acp] + H2O (R04544, EC 4.2.1.59). Catalysed by 3-hydroxyacyl-[acyl-carrier-protein] dehydratase: fabZ.
Step 28: trans-Hexadec-2-enoyl-[acp] => Hexadecanoyl-[acp]. Hexadecanoyl-[acp] + NAD+ <=> trans-Hexadec-2-enoyl-[acp] + NADH + H+ (R04969, EC 1.3.1.9). Catalysed by enoyl-[acyl-carrier protein] reductase I: fabI. Alternatively: Hexadecanoyl-[acp] + NADP+ <=> trans-Hexadec-2-enoyl-[acp] + NADPH + H+ (R04970, EC 1.3.1.10). Catalysed by enoyl-[acyl-carrier protein] reductase I: fabI.

## Further reactions
- Acetyl-CoA => Malonyl-CoA. ATP + Acetyl-CoA + HCO3- <=> ADP + Orthophosphate + Malonyl-CoA (R00742, EC 6.4.1.2). Catalysed by acetyl-CoA carboxylase, biotin carboxylase subunit: accC (RPR59_11645); acetyl-CoA carboxylase carboxyl transferase subunit beta: accD (RPR59_06880); acetyl-CoA carboxylase biotin carboxyl carrier protein: accB (RPR59_11640).
- Malonyl-CoA => Malonyl-[acyl-carrier protein]. Malonyl-CoA + Acyl-carrier protein <=> CoA + Malonyl-[acyl-carrier protein] (R01626, EC 2.3.1.39). Catalysed by [acyl-carrier-protein] S-malonyltransferase: fabD (RPR59_08110).
- Hexadecanoyl-[acp] => 3-Oxostearoyl-[acp]. Hexadecanoyl-[acp] + Malonyl-[acyl-carrier protein] <=> 3-Oxostearoyl-[acp] + Acyl-carrier protein + CO2 (R07762, EC 2.3.1.179). Catalysed by 3-oxoacyl-[acyl-carrier-protein] synthase II: fabF.
- 3-Oxostearoyl-[acp] => (3R)-3-Hydroxyoctadecanoyl-[acyl-carrier protein]. 3-Oxostearoyl-[acp] + NADPH + H+ <=> (3R)-3-Hydroxyoctadecanoyl-[acyl-carrier protein] + NADP+ (R07763, EC 1.1.1.100). Catalysed by 3-oxoacyl-[acyl-carrier protein] reductase: fabG.
- (3R)-3-Hydroxyoctadecanoyl-[acyl-carrier protein] => (2E)-Octadecenoyl-[acp]. (3R)-3-Hydroxyoctadecanoyl-[acyl-carrier protein] <=> (2E)-Octadecenoyl-[acp] + H2O (R07764, EC 2.3.1.-, 4.2.1.-). Catalysed by 3-hydroxyacyl-[acyl-carrier-protein] dehydratase: fabZ.
- (2E)-Octadecenoyl-[acp] => Octadecanoyl-[acyl-carrier protein]. (2E)-Octadecenoyl-[acp] + NADH + H+ <=> Octadecanoyl-[acyl-carrier protein] + NAD+ (R07765, EC 1.3.1.9). Catalysed by enoyl-[acyl-carrier protein] reductase I: fabI.

## Modules complete in this genome
- Fatty acid biosynthesis, elongation (M00083)
